Transport in Limosilactobacillus fermentum
Subsystem of Lactobacillus fermentum strain RI-508 (Tjmoutinho/Lactobacillus), a genome-scale metabolic model of Limosilactobacillus fermentum. It holds 84 reactions and 61 genes.
The model file names no subsystems; reactions are grouped by the subsystem or pathway that their identifiers have in BiGG, VMH, KEGG or MetaCyc, so a group may be only a fragment of its pathway.

reaction | equation | compartment | EC | gene rule | PMID
rxn10118_c: hydrogenase (ubiquinone-8: 2 protons) | 2 H+ [cytosol] + H2 [cytosol] + Ubiquinone-8 [cytosol] => 2 H+ [extracellular] + Ubiquinol-8 [cytosol] | several | 1.18.99.1 | 1613_._128_._peg_._72 | -
rxn05614_c: L-methionine R-oxide transport via ABC system | H2O [cytosol] + ATP [cytosol] + L-methionine R-oxide [extracellular] => ADP [cytosol] + Phosphate [cytosol] + H+ [cytosol] + L-methionine R-oxide [cytosol] | several | - | (1613_._128_._peg_._1550 or 1613_._128_._peg_._1927 or 1613_._128_._peg_._687) and 1613_._128_._peg_._1929 | -
rxn10344_c: Lead (Pb+2) ABC transporter | H2O [cytosol] + ATP [cytosol] + Pb [cytosol] => ADP [cytosol] + Phosphate [cytosol] + H+ [cytosol] + Pb [extracellular] | several | - | 1613_._128_._peg_._1405 or 1613_._128_._peg_._1471 | -
rxn05582_c: glycine transport in/out via proton symport | Glycine [extracellular] + H+ [extracellular] <=> Glycine [cytosol] + H+ [cytosol] | several | 2.A.3.1.- | 1613_._128_._peg_._1371 or 1613_._128_._peg_._1682 or 1613_._128_._peg_._508 | -
rxn05647_c: salicin transport via PEP:Pyr PTS | Phosphoenolpyruvate [cytosol] + Salicin [extracellular] <=> Pyruvate [cytosol] + Salicin-6P [cytosol] | several | - | (1613_._128_._peg_._1254 or 1613_._128_._peg_._530) and 1613_._128_._peg_._1989 and 1613_._128_._peg_._1989 and 1613_._128_._peg_._1989 | -
rxn05569_c: D-glucosamine transport via PEP:Pyr PTS | Phosphoenolpyruvate [cytosol] + GLUM [extracellular] <=> Pyruvate [cytosol] + D-Glucosamine phosphate [cytosol] | several | - | 1613_._128_._peg_._1254 or 1613_._128_._peg_._530 | -
rxn05560_c: D-fructose transport via PEP:Pyr PTS | Phosphoenolpyruvate [cytosol] + D-Fructose [extracellular] <=> Pyruvate [cytosol] + D-fructose-1-phosphate [cytosol] | several | - | 1613_._128_._peg_._1254 or 1613_._128_._peg_._530 | -
rxn05617_c: mannitol transport via PEP:Pyr PTS | Phosphoenolpyruvate [cytosol] + D-Mannitol [extracellular] <=> Pyruvate [cytosol] + D-mannitol-1-phosphate [cytosol] | several | - | 1613_._128_._peg_._1254 or 1613_._128_._peg_._530 | -
rxn05607_c: maltose transport via PEP:Pyr PTS | Phosphoenolpyruvate [cytosol] + Maltose [extracellular] <=> Pyruvate [cytosol] + maltose-6-phosphate [cytosol] | several | - | 1613_._128_._peg_._1254 or 1613_._128_._peg_._530 | -
rxn05655_c: sucrose transport via PEP:Pyr PTS | Phosphoenolpyruvate [cytosol] + Sucrose [extracellular] <=> Pyruvate [cytosol] + 6-Phosphosucrose [cytosol] | several | - | (1613_._128_._peg_._1254 or 1613_._128_._peg_._530) and 1613_._128_._peg_._1604 and 1613_._128_._peg_._1604 | -
rxn05567_c: Galactitol transport via PEP:Pyr PTS | Phosphoenolpyruvate [cytosol] + Dulcose [extracellular] <=> Pyruvate [cytosol] + Galactitol 1-phosphate [cytosol] | several | - | 1613_._128_._peg_._1254 or 1613_._128_._peg_._530 | -
rxn05485_c: N-Acetyl-D-glucosamine transport via PEP:Pyr PTS | Phosphoenolpyruvate [cytosol] + N-Acetyl-D-glucosamine [extracellular] <=> Pyruvate [cytosol] + N-Acetyl-D-glucosamine 6-phosphate [cytosol] | several | - | 1613_._128_._peg_._1254 or 1613_._128_._peg_._530 | -
rxn05501_c: arbutin transport via PEP:Pyr PTS | Phosphoenolpyruvate [cytosol] + Ursin [extracellular] <=> Pyruvate [cytosol] + Arbutin-6P [cytosol] | several | - | (1613_._128_._peg_._1254 or 1613_._128_._peg_._530) and 1613_._128_._peg_._1989 and 1613_._128_._peg_._1989 and 1613_._128_._peg_._1989 | -
rxn10184_c: D-sorbitol transport via PEP:Pyr PTS | Phosphoenolpyruvate [cytosol] + Sorbitol [extracellular] <=> Pyruvate [cytosol] + Sorbitol 6-phosphate [cytosol] | several | - | 1613_._128_._peg_._1254 or 1613_._128_._peg_._530 | -
rxn05610_c: D-mannose transport via PEP:Pyr PTS | Phosphoenolpyruvate [cytosol] + D-Mannose [extracellular] <=> Pyruvate [cytosol] + D-mannose-6-phosphate [cytosol] | several | - | 1613_._128_._peg_._1081 or ((1613_._128_._peg_._1254 or 1613_._128_._peg_._530) and 1613_._128_._peg_._1082 and 1613_._128_._peg_._1083 and 1613_._128_._peg_._1083) | -
rxn05226_c: D-glucose transport via PEP:Pyr PTS | D-Glucose [extracellular] + Phosphoenolpyruvate [cytosol] <=> Pyruvate [cytosol] + D-glucose-6-phosphate [cytosol] | several | - | 1613_._128_._peg_._1254 or 1613_._128_._peg_._530 | -
rxn02005_c: trehalose transport via PEP:Pyr PTS | Phosphoenolpyruvate [cytosol] + TRHL [extracellular] <=> Pyruvate [cytosol] + Trehalose 6-phosphate [cytosol] | several | - | (1613_._128_._peg_._1254 or 1613_._128_._peg_._530) and 1613_._128_._peg_._1657 and 1613_._128_._peg_._1657 | -
rxn05518_c: cellobiose transport via PEP:Pyr PTS | Phosphoenolpyruvate [cytosol] + CELB [extracellular] <=> Pyruvate [cytosol] + cellobiose 6-phoshate [cytosol] | several | - | 1613_._128_._peg_._1103 | -
rxn05516_c: Cadmium-translocating P-type ATPase | H2O [cytosol] + ATP [cytosol] + Cd2+ [cytosol] => ADP [cytosol] + Phosphate [cytosol] + H+ [cytosol] + Cd2+ [extracellular] | several | 3.6.3.3, 3.6.3.46, 3.A.3.-.- | 1613_._128_._peg_._1405 or 1613_._128_._peg_._1471 | -
rxn05319_c: H2Ot5 | H2O [cytosol] => H2O [extracellular] | several | - | - | -
rxn05298_c: Na+/glutamate symport | L-Glutamate [extracellular] + Na+ [extracellular] <=> L-Glutamate [cytosol] + Na+ [cytosol] | several | - | 1613_._128_._peg_._1779 | -
rxn05578_c: glycerol-3-phosphate transport in via proton symport | H+ [extracellular] + Glycerol-3-phosphate [extracellular] <=> H+ [cytosol] + Glycerol-3-phosphate [cytosol] | several | - | 1613_._128_._peg_._1491 | -
rxn05500_c: L-arabinose transport via proton symport | H+ [extracellular] + L-Arabinose [extracellular] <=> H+ [cytosol] + L-Arabinose [cytosol] | several | - | 1613_._128_._peg_._1625 | -
rxn05571_c: D-gluconate transport via proton symport, reversible | H+ [extracellular] + GLCN [extracellular] <=> H+ [cytosol] + GLCN [cytosol] | several | - | 1613_._128_._peg_._1146 | -
rxn05466_c: Ammonia transport via diffusion | NH3 [extracellular] <=> NH3 [cytosol] | several | - | 1613_._128_._peg_._1391 | -
rxn10131_c: arginine/ornithine antiporter | L-Arginine [extracellular] + Ornithine [cytosol] <=> L-Arginine [cytosol] + Ornithine [extracellular] | several | - | 1613_._128_._peg_._105 | -
rxn05555_c: iron (II) transport via ABC system | H2O [cytosol] + ATP [cytosol] + Fe2+ [extracellular] => ADP [cytosol] + Phosphate [cytosol] + H+ [cytosol] + Fe2+ [cytosol] | several | - | 1613_._128_._peg_._224 or 1613_._128_._peg_._225 | -
rxn10181_c: NMN permease | Nicotinamide ribonucleotide [extracellular] <=> Nicotinamide ribonucleotide [cytosol] | several | - | 1613_._128_._peg_._549 | -
rxn05145_c: phosphate-transporting ATPase | H2O [cytosol] + ATP [cytosol] + Phosphate [extracellular] <=> ADP [cytosol] + 2 Phosphate [cytosol] + H+ [cytosol] | several | 3.6.3.27, 3.A.1.7.-, 7.3.2.1 | (1613_._128_._peg_._1842 or 1613_._128_._peg_._291) and (1613_._128_._peg_._1843 or 1613_._128_._peg_._290) and (1613_._128_._peg_._1844 or 1613_._128_._peg_._289) and (1613_._128_._peg_._1845 or 1613_._128_._peg_._288) | -
rxn05219_c: nonpolar-amino-acid-transporting ATPase | H2O [cytosol] + ATP [cytosol] + L-Methionine [extracellular] => ADP [cytosol] + Phosphate [cytosol] + L-Methionine [cytosol] + H+ [cytosol] | several | 3.6.3.22 | (1613_._128_._peg_._1550 or 1613_._128_._peg_._1927 or 1613_._128_._peg_._687) and 1613_._128_._peg_._1929 | -
rxn10113_c: cytochrome oxidase bo3 (ubiquinol-8: 2.5 protons) | 0.5 O2 [cytosol] + 2.5 H+ [cytosol] + Ubiquinol-8 [cytosol] => H2O [cytosol] + 2.5 H+ [extracellular] + Ubiquinone-8 [cytosol] | several | - | 1613_._128_._peg_._72 and 1613_._128_._peg_._73 | -
rxn05150_c: zinc transport via ABC system | H2O [cytosol] + ATP [cytosol] + Zn2+ [extracellular] => ADP [cytosol] + Phosphate [cytosol] + Zn2+ [cytosol] + H+ [cytosol] | several | 3.A.1.15.-, 7.2.2.s | 1613_._128_._peg_._702 | -
rxn05649_c: D-serine transport via proton symport | H+ [extracellular] + D-Serine [extracellular] <=> H+ [cytosol] + D-Serine [cytosol] | several | 2.A.3.1.- | 1613_._128_._peg_._1371 or 1613_._128_._peg_._1682 or 1613_._128_._peg_._508 | -
rxn05307_c: SERt2 | L-Serine [extracellular] + H+ [extracellular] <=> L-Serine [cytosol] + H+ [cytosol] | several | 2.A.42.-.- | 1613_._128_._peg_._1371 or 1613_._128_._peg_._1682 or 1613_._128_._peg_._508 | -
rxn05671_c: D-xylose transport in via proton symport | H+ [extracellular] + Xylose [extracellular] <=> H+ [cytosol] + Xylose [cytosol] | several | - | 1613_._128_._peg_._1625 | -
rxn05183_c: D-methionine transport via ABC system | H2O [cytosol] + ATP [cytosol] + D-Methionine [extracellular] => ADP [cytosol] + Phosphate [cytosol] + H+ [cytosol] + D-Methionine [cytosol] | several | 7.4.2.j | (1613_._128_._peg_._1550 or 1613_._128_._peg_._1927 or 1613_._128_._peg_._687) and 1613_._128_._peg_._1929 | -
rxn05202_c: Xanthine ion-coupled transport | H+ [extracellular] + XAN [extracellular] <=> H+ [cytosol] + XAN [cytosol] | several | 2.A.40.-.- | 1613_._128_._peg_._1362 or 1613_._128_._peg_._208 | -
rxn05645_c: riboflavin transport in via proton symport | H+ [extracellular] + Riboflavin [extracellular] <=> H+ [cytosol] + Riboflavin [cytosol] | several | - | 1613_._128_._peg_._354 | -
rxn05494_c: D-alanine transport via proton symport | H+ [extracellular] + D-Alanine [extracellular] <=> H+ [cytosol] + D-Alanine [cytosol] | several | 2.A.3.1.- | (1613_._128_._peg_._1371 or 1613_._128_._peg_._1682 or 1613_._128_._peg_._508) or (1613_._128_._peg_._1371 or 1613_._128_._peg_._1682 or 1613_._128_._peg_._508) | -
rxn05566_c: D-galactose transport in via proton symport | H+ [extracellular] + Galactose [extracellular] <=> H+ [cytosol] + Galactose [cytosol] | several | - | 1613_._128_._peg_._1625 or 1613_._128_._peg_._1255 | -
rxn05207_c: Na+/malate symporter | L-Malate [extracellular] + Na+ [extracellular] <=> L-Malate [cytosol] + Na+ [cytosol] | several | - | 1613_._128_._peg_._1614 | -
rxn05605_c: Maltose permease MAL31 | H+ [extracellular] + L-Malate [extracellular] <=> H+ [cytosol] + L-Malate [cytosol] | several | 2.A.56.-.- | 1613_._128_._peg_._1614 | -
rxn09674_c: L-lysine reversible transport via proton symport | L-Lysine [extracellular] + H+ [extracellular] <=> L-Lysine [cytosol] + H+ [cytosol] | several | - | 1613_._128_._peg_._1040 or 1613_._128_._peg_._1311 | -
rxn05195_c: ATP phosphohydrolase (ferric-ion-transporting) | H2O [cytosol] + ATP [cytosol] + fe3 [extracellular] => ADP [cytosol] + Phosphate [cytosol] + H+ [cytosol] + fe3 [cytosol] | several | 3.6.3.30, 7.2.2.e | - | -
rxn05209_c: Proton sodium antiport | H+ [cytosol] + Na+ [extracellular] <=> H+ [extracellular] + Na+ [cytosol] | several | - | 1613_._128_._peg_._688 or 1613_._128_._peg_._1980 | -
rxn10121_c: Nitrate reductase (Menaquinol-8) | 2 H+ [cytosol] + Nitrate [cytosol] + Menaquinol 8 [cytosol] <=> H2O [cytosol] + 2 H+ [extracellular] + Nitrite [cytosol] + Menaquinone 8 [cytosol] | several | - | 1613_._128_._peg_._1159 and 1613_._128_._peg_._1160 and 1613_._128_._peg_._1161 and 1613_._128_._peg_._1162 | -
rxn05618_c: manganese transport in via proton symport | Mn2+ [extracellular] + H+ [extracellular] => Mn2+ [cytosol] + H+ [cytosol] | several | 2.A.55.-.- | 1613_._128_._peg_._1031 | -
rxn10474_c: cobalt transport in/out via permease (no H+) | Co2+ [cytosol] <=> Co2+ [extracellular] | several | - | 1613_._128_._peg_._1361 | -
rxn10120_c: Nitrate reductase (Ubiquinol-8) | 2 H+ [cytosol] + Nitrate [cytosol] + Ubiquinol-8 [cytosol] => H2O [cytosol] + 2 H+ [extracellular] + Nitrite [cytosol] + Ubiquinone-8 [cytosol] | several | 1.7.99.4 | 1613_._128_._peg_._1159 and 1613_._128_._peg_._1160 and 1613_._128_._peg_._1161 and 1613_._128_._peg_._1162 | -
rxn05613_c: L-methionine S-oxide transport via ABC system | H2O [cytosol] + ATP [cytosol] + L-Methionine S-oxide [extracellular] => ADP [cytosol] + Phosphate [cytosol] + H+ [cytosol] + L-Methionine S-oxide [cytosol] | several | - | (1613_._128_._peg_._1550 or 1613_._128_._peg_._1927 or 1613_._128_._peg_._687) and 1613_._128_._peg_._1929 | -
rxn05493_c: Transport of a-ketoglutarate, extracellular | 2-Oxoglutarate [extracellular] + H+ [extracellular] <=> 2-Oxoglutarate [cytosol] + H+ [cytosol] | several | 2.A.1.6.- | 1613_._128_._peg_._1614 or 1613_._128_._peg_._628 | -
rxn10343_c: Mercury (Hg+2) ABC transporter | H2O [cytosol] + ATP [cytosol] + Hg2+ [cytosol] => ADP [cytosol] + Phosphate [cytosol] + H+ [cytosol] + Hg2+ [extracellular] | several | - | 1613_._128_._peg_._1405 or 1613_._128_._peg_._1471 | -
rxn10806_c: cytochrome oxidase bd (menaquinol-8: 2 protons) | 0.5 O2 [cytosol] + 2 H+ [cytosol] + Menaquinol 8 [cytosol] => H2O [cytosol] + 2 H+ [extracellular] + Menaquinone 8 [cytosol] | several | - | 1613_._128_._peg_._72 or 1613_._128_._peg_._73 | -
rxn05201_c: Hypoxanthine ion-coupled transport | H+ [extracellular] + HYXN [extracellular] <=> H+ [cytosol] + HYXN [cytosol] | several | - | 1613_._128_._peg_._1801 | -
rxn05223_c: Biotin ABC transporter | H2O [cytosol] + ATP [cytosol] + BIOT [extracellular] => ADP [cytosol] + Phosphate [cytosol] + H+ [cytosol] + BIOT [cytosol] | several | - | 1613_._128_._peg_._125 | -
rxn05468_c: O2 transport via diffusion | O2 [extracellular] <=> O2 [cytosol] | several | - | - | -
rxn05197_c: Uracil permease | H+ [extracellular] + Uracil [extracellular] <=> H+ [cytosol] + Uracil [cytosol] | several | 2.A.40.-.- | 1613_._128_._peg_._1061 | -
rxn05155_c: ATP phosphohydrolase (polar-amino-acid-importing) | H2O [cytosol] + ATP [cytosol] + L-Glutamine [extracellular] => ADP [cytosol] + Phosphate [cytosol] + L-Glutamine [cytosol] + H+ [cytosol] | several | 3.6.3.21, 7.4.2.1 | 1613_._128_._peg_._509 | -
rxn05206_c: Potassium uptake | K+ [extracellular] <=> K+ [cytosol] | several | 1.A.1.-.- | 1613_._128_._peg_._652 | -
rxn05177_c: thiamine transport via ABC system | H2O [cytosol] + ATP [cytosol] + Thiamin [extracellular] => ADP [cytosol] + Phosphate [cytosol] + H+ [cytosol] + Thiamin [cytosol] | several | 7.6.2.p | 1613_._128_._peg_._1476 and 1613_._128_._peg_._1477 | -
rxn05467_c: CO2 transporter via diffusion | CO2 [extracellular] <=> CO2 [cytosol] | several | - | - | -
rxn09677_c: oxidized glutathione irreversible uniport | Oxidized glutathione [extracellular] => Oxidized glutathione [cytosol] | several | - | - | -
rxn10473_c: chlorideion transport out via diffusion | Cl- [extracellular] => Cl- [cytosol] | several | - | - | -
rxn05544_c: oligopeptide-transporting ATPase | H2O [cytosol] + ATP [cytosol] + Ala-Leu [extracellular] => ADP [cytosol] + Phosphate [cytosol] + H+ [cytosol] + Ala-Leu [cytosol] | several | 3.6.3.23, 3.A.1.5.- | - | -
rxn05255_c: folate transport via proton simport | H+ [extracellular] + Folate [extracellular] => H+ [cytosol] + Folate [cytosol] | several | - | - | -
rxn05301_c: TYRt6 | H+ [extracellular] + L-Tyrosine [extracellular] => H+ [cytosol] + L-Tyrosine [cytosol] | several | 2.A.3.1.- | - | -
rxn05148_c: Heme transport via ABC system | H2O [cytosol] + ATP [cytosol] + Heme [extracellular] => ADP [cytosol] + Phosphate [cytosol] + Heme [cytosol] + H+ [cytosol] | several | - | - | -
rxn05164_c: ATP phosphohydrolase (polar-amino-acid-importing) | H2O [cytosol] + ATP [cytosol] + L-Histidine [extracellular] => ADP [cytosol] + Phosphate [cytosol] + H+ [cytosol] + L-Histidine [cytosol] | several | 3.6.3.21 | - | -
rxn05176_c: thiosulfate transport via ABC system | H2O [cytosol] + ATP [cytosol] + H2S2O3 [extracellular] => ADP [cytosol] + Phosphate [cytosol] + H+ [cytosol] + H2S2O3 [cytosol] | several | 3.6.3.25, 7.3.2.d | - | -
rxn10832_c: CoA transporter | CoA [extracellular] => CoA [cytosol] | several | - | - | -
rxn10161_c: Octadecanoate transport via proton symport | H+ [extracellular] + ocdca [extracellular] => H+ [cytosol] + ocdca [cytosol] | several | - | - | -
rxn05669_c: L-valine transport in via proton symport | H+ [extracellular] + L-Valine [extracellular] => H+ [cytosol] + L-Valine [cytosol] | several | - | - | -
rxn05514_c: calcium transport in/out via proton antiporter | Ca2+ [extracellular] + H+ [cytosol] => Ca2+ [cytosol] + H+ [extracellular] | several | 2.A.19.-.- | - | -
rxn05244_c: Branched chain amino acid:H+ symporter (Isoleucine) | H+ [extracellular] + L-Isoleucine [extracellular] => H+ [cytosol] + L-Isoleucine [cytosol] | several | - | - | -
rxn05663_c: L-tryptophan transport in via proton symport | L-Tryptophan [extracellular] + H+ [extracellular] => L-Tryptophan [cytosol] + H+ [cytosol] | several | 2.A.3.1.- | - | -
rxn05175_c: spermidine transport via ABC system | H2O [cytosol] + ATP [cytosol] + Spermidine [extracellular] => ADP [cytosol] + Phosphate [cytosol] + H+ [cytosol] + Spermidine [cytosol] | several | 3.6.3.31 | - | -
rxn05306_c: PHEt6 | L-Phenylalanine [extracellular] + H+ [extracellular] => L-Phenylalanine [cytosol] + H+ [cytosol] | several | 2.A.3.1.- | - | -
rxn12664_c: Menaquinone transport | Menaquinone 7 [extracellular] => Menaquinone 7 [cytosol] | several | - | - | -
rxn05651_c: sulfate transport in via proton symport | Sulfate [extracellular] + H+ [extracellular] => Sulfate [cytosol] + H+ [cytosol] | several | 2.A.53.-.- | - | -
rxn05161_c: nonpolar-amino-acid-transporting ATPase | H2O [cytosol] + ATP [cytosol] + L-Leucine [extracellular] => ADP [cytosol] + Phosphate [cytosol] + H+ [cytosol] + L-Leucine [cytosol] | several | 3.6.3.22 | - | -
rxn10481_c: Copper transport via ABC system | H2O [cytosol] + ATP [cytosol] + Cu2+ [extracellular] => ADP [cytosol] + Phosphate [cytosol] + Cu2+ [cytosol] + H+ [cytosol] | several | - | 1613_._128_._peg_._1405 or 1613_._128_._peg_._1471 | -
rxn05528_c: Copper-transporting ATPase | H2O [cytosol] + ATP [cytosol] + Cu2+ [cytosol] => ADP [cytosol] + Phosphate [cytosol] + Cu2+ [extracellular] + H+ [cytosol] | several | 3.6.3.-, 3.6.3.4, 3.A.3.-.- | 1613_._128_._peg_._1405 or 1613_._128_._peg_._1471 | -
rxn10571_c: Mg2+-importing ATPase | H2O [cytosol] + ATP [cytosol] + Mg [extracellular] => ADP [cytosol] + Phosphate [cytosol] + H+ [cytosol] + Mg [cytosol] | several | 3.6.3.2, 7.2.2.m | - | -
rxn05616_c: magnesium transport in/out via permease (no H+) | Mg [cytosol] <=> Mg [extracellular] | several | 1.A.35.-.- | 1613_._128_._peg_._1361 | -

Genes: 1613_._128_._peg_._72, 1613_._128_._peg_._1550, 1613_._128_._peg_._1927, 1613_._128_._peg_._687, 1613_._128_._peg_._1929, 1613_._128_._peg_._1405, 1613_._128_._peg_._1471, 1613_._128_._peg_._1371, 1613_._128_._peg_._1682, 1613_._128_._peg_._508, 1613_._128_._peg_._1254, 1613_._128_._peg_._530, 1613_._128_._peg_._1989, 1613_._128_._peg_._1779, 1613_._128_._peg_._1491, 1613_._128_._peg_._1625, 1613_._128_._peg_._1146, 1613_._128_._peg_._1391, 1613_._128_._peg_._105, 1613_._128_._peg_._224, 1613_._128_._peg_._225, 1613_._128_._peg_._549, 1613_._128_._peg_._1842, 1613_._128_._peg_._291, 1613_._128_._peg_._1843, 1613_._128_._peg_._290, 1613_._128_._peg_._1844, 1613_._128_._peg_._289, 1613_._128_._peg_._1845, 1613_._128_._peg_._288, 1613_._128_._peg_._73, 1613_._128_._peg_._702, 1613_._128_._peg_._1604, 1613_._128_._peg_._1362, 1613_._128_._peg_._208, 1613_._128_._peg_._354, 1613_._128_._peg_._1255, 1613_._128_._peg_._1614, 1613_._128_._peg_._1081, 1613_._128_._peg_._1082, 1613_._128_._peg_._1083, 1613_._128_._peg_._1040, 1613_._128_._peg_._1311, 1613_._128_._peg_._688, 1613_._128_._peg_._1980, 1613_._128_._peg_._1159, 1613_._128_._peg_._1160, 1613_._128_._peg_._1161, 1613_._128_._peg_._1162, 1613_._128_._peg_._1031, 1613_._128_._peg_._1361, 1613_._128_._peg_._628, 1613_._128_._peg_._1657, 1613_._128_._peg_._1801, 1613_._128_._peg_._125, 1613_._128_._peg_._1061, 1613_._128_._peg_._509, 1613_._128_._peg_._652, 1613_._128_._peg_._1476, 1613_._128_._peg_._1477, 1613_._128_._peg_._1103